Rectum.out.p_ctg.gfa.seq.fa.len.circular.fa.058 (ParkinsonLab/ChickenGIT_modeling): glycogen degradation I
Organism: an organism or community that the file does not name
8 reactions and 2 genes.

reaction | equation | compartment | EC | gene rule | PMID
D-Ribose 1,5-phosphomutase | Ribose 1-phosphate ⇌ ribose-5-phosphate | cytosol | 5.4.2.2, 2.7.5.1 | Rectum_out_p_ctg_gfa_seq_fa_len_circular_1688888_1690414 | -
alpha-D-Hexose 1-phosphate 1,6-phosphomutase | alpha-D-Hexose 1-phosphate ⇌ alpha-D-Hexose 6-phosphate | cytosol | 5.4.2.2, 2.7.5.1 | Rectum_out_p_ctg_gfa_seq_fa_len_circular_1688888_1690414 | -
1,4-alpha-D-Glucan:orthophosphate alpha-D-glucosyltransferase | Phosphate + Starch → Glucose-1-phosphate + Amylose | cytosol | 2.4.1.1 | Rectum_out_p_ctg_gfa_seq_fa_len_circular_1305964_1303871 | -
alpha-D-Glucose 1-phosphate 1,6-phosphomutase | Glucose-1-phosphate ⇌ D-glucose-6-phosphate | cytosol | 5.4.2.2, 2.7.5.1 | Rectum_out_p_ctg_gfa_seq_fa_len_circular_1688888_1690414 | -
glycogen phosphorylase | Phosphate + branching glycogen ⇌ Glucose-1-phosphate + glycogen(n-1)branch | cytosol | 2.4.1.1 | Rectum_out_p_ctg_gfa_seq_fa_len_circular_1305964_1303871 | -
alpha-D-glucose 1,6-phosphomutase | Glucose-1-phosphate ⇌ beta-D-Glucose 6-phosphate | cytosol | 5.4.2.2, 2.7.5.1 | Rectum_out_p_ctg_gfa_seq_fa_len_circular_1688888_1690414 | -
D-Ribose 1,5-phosphomutase | Ribose 1-phosphate ⇌ alpha-D-Ribose 5-phosphate | cytosol | 5.4.2.2, 2.7.5.1 | Rectum_out_p_ctg_gfa_seq_fa_len_circular_1688888_1690414 | -
R06185 | Phosphate + Dextrin → Glucose-1-phosphate + Amylose | cytosol | 2.4.1.1 | Rectum_out_p_ctg_gfa_seq_fa_len_circular_1305964_1303871 | -